Reactions with no subsystem in Escherichia coli str. K-12 substr. MG1655
Subsystem of ReBMGly (HelgeMonsson/MasterThesis), a genome-scale metabolic model of Escherichia coli str. K-12 substr. MG1655. It holds 15 reactions and 14 genes.

1. DsbC:glutathione thiotransferase
   Protein disulfide isomerase II (oxidized) + 2 Reduced glutathione => Protein disulfide isomerase II (reduced) + Oxidized glutathione  (periplasm)
   Genes: dsbC [b2893]

2. DsbD reductase
   Fused thiol:disulfide interchange protein (oxidized) + Reduced thioredoxin => Fused thiol:disulfide interchange protein (reduced) + Oxidized thioredoxin  (cytosol)
   Genes: (trxC [b2582] and dsbD [b4136]) or (trxA [b3781] and dsbD [b4136])

3. DsbG:glutathione thiotransferase
   Periplasmic disulfide isomerase/thiol-disulphide oxidase (oxidized) + 2 Reduced glutathione => Periplasmic disulfide isomerase/thiol-disulphide oxidase (reduced) + Oxidized glutathione  (periplasm)
   Genes: dsbG [b0604]

4. Glutaredoxin reductase, EC 1.8.4.2
   Glutaredoxin (oxidized) + 2 Reduced glutathione => Glutaredoxin (reduced) + Oxidized glutathione  (cytosol)
   Genes: grxB [b1064] or grxC [b3610] or grxD [b1654] or grxA [b0849]

5. NADH peroxidase, EC 1.11.1.1
   Hydrogen peroxide + H+ + NADH => 2 H2O + NAD+  (cytosol)
   Genes: ahpF [b0606] and ahpC [b0605]

6. Phosphonate hydrogenase (periplasm)
   H2O + Phosphonate => Hydrogen + Phosphate  (periplasm)
   Genes: phoA [b0383]

7. Superoxide dismutase, EC 1.15.1.1
   2 H+ + 2 Superoxide anion => Hydrogen peroxide + O2  (periplasm)
   Genes: sodC [b1646]

8. Tellurite methyltransferase
   S-Adenosyl-L-methionine + Tellurite => S-Adenosyl-L-homocysteine + Methanetelluronate  (cytosol)
   Genes: tehB [b1430]

9. ForFixingMetaboliteIssue
   => BM_RNA + BM_DNA + BM_Protein + BM_Lipid + BM_CellWall + BM_Cofactor + BM_Inorganic  (cytosol) Closed in the default model.

10. New Biomass Reaction Rebuilt
   0.119576 BM_RNA + 0.0407907 BM_DNA + 0.802823 BM_Protein + 0.0812286 BM_Lipid + 0.0621491 BM_CellWall + 0.00345248 BM_Cofactor + 0.00982506 BM_Inorganic + 75.3772 ATP + 70.0288 H2O => 75.3772 ADP + 75.3772 H+ + 75.3732 Phosphate  (cytosol)

11. Sum of RNA components of biomass going into the biomass reaction
   0.809982 ATP + 0.617938 CTP + 0.995565 GTP + 0.666981 UTP => 3.09047 Diphosphate + BM_RNA  (cytosol)

12. Sum of DNA components of biomass going into the biomass reaction
   0.798848 DATP + 0.824829 DCTP + 0.824829 DGTP + 0.798848 DTTP => 3.24736 Diphosphate + BM_DNA  (cytosol)

13. Sum of Protein components of biomass going into the biomass reaction
   0.760182 L-Alanine + 0.437727 L-Arginine + 0.356725 L-Asparagine + 0.356725 L-Aspartate + 0.135525 L-Cysteine + 0.389437 L-Glutamine + 0.389437 L-Glutamate + 0.906612 Glycine + 0.140198 L-Histidine + 0.429939 L-Isoleucine + 0.666718 L-Leucine + 0.507826 L-Lysine + 0.227432 L-Methionine + 0.274164 L-Phenylalanine + 0.327128 L-Proline + 0.31934 L-Serine + 0.375418 L-Threonine + 0.084119 L-Tryptophan + 0.204065 L-Tyrosine + 0.626216 L-Valine => BM_Protein  (cytosol)

14. Sum of Cofactor components of biomass going into the biomass reaction
   0.0645912 10-Formyltetrahydrofolate + 0.00753081 [2Fe-2S] iron-sulfur cluster + 0.0645912 2-Octaprenyl-6-hydroxyphenol + 0.0753081 [4Fe-4S] iron-sulfur cluster + 0.0645912 S-Adenosyl-L-methionine + 0.000579293 Biotin + 0.166836 CoA + 0.0645912 FAD + 0.0645912 5,10-Methylenetetrahydrofolate + 0.530343 NAD+ + 0.129472 NADP+ + 0.0645912 Protoheme + 0.0645912 Pyridoxal 5'-phosphate + 0.0645912 Riboflavin + 0.0645912 Siroheme + 0.0283854 Succinyl-CoA + 0.0645912 5,6,7,8-Tetrahydrofolate + 0.0645912 Thiamine diphosphate => BM_Cofactor  (cytosol)

15. Sum of Inorganic components of biomass going into the biomass reaction
   0.529768 Calcium + 0.529768 Chloride + 0.00254451 Co2+ + 0.0721624 Copper + 0.683456 Fe2+ + 0.794702 Fe3+ + 19.8668 Potassium + 0.882946 Magnesium + 0.0703303 Manganese + 0.000712464 Molybdate + 1.32447 Ammonium + 0.0328751 Nickel + 0.441524 Sulfate + 0.0347072 Zinc => BM_Inorganic  (cytosol)